A KEGG organism pathway
Organism: Burkholderia multivorans ATCC 17616 (JGI) (Prokaryotes > Bacteria > Betaproteobacteria > Burkholderia)
Derived from the reference map by orthology, which does not show that the pathway is active here.

## Reaction sequence 1 (genes listed for only part of it)
(1) GTP => 2,5-Diamino-6-(5-phospho-D-ribosylamino)pyrimidin-4(3H)-one. GTP + 4 H2O <=> Formate + 2,5-Diamino-6-(5-phospho-D-ribosylamino)pyrimidin-4(3H)-one + 2 Orthophosphate (R00425, EC 3.5.4.25). Catalysed by GTP cyclohydrolase II: Bmul_3944; 3,4-dihydroxy 2-butanone 4-phosphate synthase / GTP cyclohydrolase II: Bmul_2440.
(2) 2,5-Diamino-6-(5-phospho-D-ribosylamino)pyrimidin-4(3H)-one => 5-Amino-6-(5'-phosphoribosylamino)uracil. 2,5-Diamino-6-(5-phospho-D-ribosylamino)pyrimidin-4(3H)-one + H2O <=> 5-Amino-6-(5'-phosphoribosylamino)uracil + Ammonia (R03459, EC 3.5.4.26). Catalysed by diaminohydroxyphosphoribosylaminopyrimidine deaminase / 5-amino-6-(5-phosphoribosylamino)uracil reductase: Bmul_2437.
(3) 5-Amino-6-(5'-phosphoribosylamino)uracil => 5-Amino-6-(5'-phospho-D-ribitylamino)uracil. 5-Amino-6-(5'-phospho-D-ribitylamino)uracil + NADP+ <=> 5-Amino-6-(5'-phosphoribosylamino)uracil + NADPH + H+ (R03458, EC 1.1.1.193). Catalysed by diaminohydroxyphosphoribosylaminopyrimidine deaminase / 5-amino-6-(5-phosphoribosylamino)uracil reductase: Bmul_2437.
(4) 5-Amino-6-(5'-phospho-D-ribitylamino)uracil => 5-Amino-6-(1-D-ribitylamino)uracil. Reaction R07280. No gene is listed for this step.
(5) New starting compound: D-Ribulose 5-phosphate => L-3,4-Dihydroxybutan-2-one 4-phosphate. D-Ribulose 5-phosphate <=> L-3,4-Dihydroxybutan-2-one 4-phosphate + Formate (R07281, EC 4.1.99.12). Catalysed by 3,4-dihydroxy 2-butanone 4-phosphate synthase: Bmul_0609; 3,4-dihydroxy 2-butanone 4-phosphate synthase / GTP cyclohydrolase II: Bmul_2440.
(6) 5-Amino-6-(1-D-ribitylamino)uracil + L-3,4-Dihydroxybutan-2-one 4-phosphate => 6,7-Dimethyl-8-(D-ribityl)lumazine. 5-Amino-6-(1-D-ribitylamino)uracil + L-3,4-Dihydroxybutan-2-one 4-phosphate <=> 6,7-Dimethyl-8-(D-ribityl)lumazine + 2 H2O + Orthophosphate (R04457, EC 2.5.1.78). Catalysed by 6,7-dimethyl-8-ribityllumazine synthase: Bmul_2441.
(7) 6,7-Dimethyl-8-(D-ribityl)lumazine => Riboflavin. 2 6,7-Dimethyl-8-(D-ribityl)lumazine <=> Riboflavin + 5-Amino-6-(1-D-ribitylamino)uracil (R00066, EC 2.5.1.9). Catalysed by riboflavin synthase: Bmul_2438.
(8) Riboflavin => FMN. ATP + Riboflavin <=> ADP + FMN (R00549, EC 2.7.1.26). Catalysed by riboflavin kinase / FMN adenylyltransferase: Bmul_0784.
(9) FMN => FAD. ATP + FMN <=> Diphosphate + FAD (R00161, EC 2.7.7.2). Catalysed by riboflavin kinase / FMN adenylyltransferase: Bmul_0784.

## Further reactions
  FMN => Reduced FMN. Reduced FMN + NAD+ <=> FMN + NADH + H+ (R05705, EC 1.5.1.36). Catalysed by flavin reductase (NADH): Bmul_5089, Bmul_5076; flavin-dependent trigonelline monooxygenase, reductase component: Bmul_6121, Bmul_6116.
  Reduced FMN => Dimethylbenzimidazole. Reduced FMN + Oxygen <=> Dimethylbenzimidazole + D-Erythrose 4-phosphate + H2O (R09083, EC 1.13.11.79). Catalysed by 5,6-dimethylbenzimidazole synthase: Bmul_2559.
  Dimethylallyl phosphate + Reduced FMN => Prenylated FMNH2. Dimethylallyl phosphate + Reduced FMN <=> Prenylated FMNH2 + Orthophosphate (R11225, EC 2.5.1.129). Catalysed by flavin prenyltransferase: Bmul_2891, Bmul_3608.
  FMN => Reduced FMN. Reduced FMN + NADP+ <=> FMN + NADPH + H+ (R05706, EC 1.5.1.38). Catalysed by FMN reductase: Bmul_3481, Bmul_6104.
  Riboflavin => Reduced riboflavin. Reduced riboflavin + NAD+ <=> Riboflavin + NADH + H+ (R09750, EC 1.5.1.36). Catalysed by flavin reductase (NADH): Bmul_5089, Bmul_5076.
  FAD => FADH2. FADH2 + NAD+ <=> FAD + NADH + H+ (R09748, EC 1.5.1.36). Catalysed by flavin reductase (NADH): Bmul_5089, Bmul_5076; flavin-dependent trigonelline monooxygenase, reductase component: Bmul_6121, Bmul_6116.
  Dimethylallyl diphosphate => Dimethylallyl phosphate. Dimethylallyl diphosphate + H2O <=> Dimethylallyl phosphate + Orthophosphate (R12896, EC 3.6.1.-). Catalysed by ADP-ribose diphosphatase: Bmul_1043.

The pathway described above: Riboflavin metabolism - Burkholderia multivorans ATCC 17616 (JGI)
KEGG pathway bmu00740
Class: Metabolism > Metabolism of cofactors and vitamins
